# Cardiolipin Biosynthesis CL(i-16:0/17:0/a-17:0/18:2(9Z,11Z)) (PW239656)

Organism: Homo sapiens
Category: Metabolic

## Description
Cardiolipin (CL) is an important component of the inner mitochondrial membrane where it constitutes about 20% of the total lipid composition. It is essential for the optimal function of numerous enzymes that are involved in mitochondrial energy metabolism (Wikipedia). Cardiolipin biosynthesis occurs mainly in the mitochondria, but there also exists an alternative synthesis route for CDP-diacylglycerol that takes place in the endoplasmic reticulum. This second route may supplement this pathway. All membrane-localized enzymes are coloured dark green in the image. First, dihydroxyacetone phosphate (or glycerone phosphate) from glycolysis is used by the cytosolic enzyme glycerol-3-phosphate dehydrogenase [NAD(+)] to synthesize sn-glycerol 3-phosphate. Second, the mitochondrial outer membrane enzyme glycerol-3-phosphate acyltransferase esterifies an acyl-group to the sn-1 position of sn-glycerol 3-phosphate to form 1-acyl-sn-glycerol 3-phosphate (lysophosphatidic acid or LPA). Third, the enzyme 1-acyl-sn-glycerol-3-phosphate acyltransferase converts LPA into phosphatidic acid (PA or 1,2-diacyl-sn-glycerol 3-phosphate) by esterifying an acyl-group to the sn-2 position of the glycerol backbone. PA is then transferred to the inner mitochondrial membrane to continue cardiolipin synthesis. Fourth, magnesium-dependent phosphatidate cytidylyltransferase catalyzes the conversion of PA into CDP-diacylglycerol. Fifth, CDP-diacylglycerol--glycerol-3-phosphate 3-phosphatidyltransferase synthesizes phosphatidylglycerophosphate (PGP). Sixth, phosphatidylglycerophosphatase and protein-tyrosine phosphatase dephosphorylates PGP to form phosphatidylglycerol (PG). Last, cardiolipin synthase catalyzes the synthesis of cardiolipin by transferring a phosphatidyl group from a second CDP-diacylglycerol to PG. It requires a divalent metal cation cofactor.

## Reactions among these elements
1. Dihydroxyacetone phosphate + NADH => Glycerol 3-phosphate + NAD; catalyst: Glycerol-3-phosphate dehydrogenase [NAD(+)], cytoplasmic (GPD1)

## Proteins
Glycerol-3-phosphate dehydrogenase [NAD(+)], cytoplasmic (GPD1, P21695); 1-Acyl-sn-glycerol-3-phosphate acyltransferase epsilon (AGPAT5, Q9NUQ2); Phosphatidate cytidylyltransferase 2 (CDS2, O95674); CDP-diacylglycerol--glycerol-3-phosphate 3-phosphatidyltransferase, mitochondrial (PGS1, Q32NB8); Phosphatidylglycerophosphatase and protein-tyrosine phosphatase 1 (PTPMT1, Q8WUK0); Cardiolipin synthase (CRLS1, Q9UJA2); Glycerol-3-phosphate acyltransferase

## Genes in the diagram
GPAM

## Metabolites
CDP-DG(a-17:0/18:2(9Z,11Z)); Coenzyme A; Cytidine monophosphate; Cytidine triphosphate; Dihydroxyacetone phosphate; Glycerol 3-phosphate; Heptadecanoyl-CoA; Hydrogen Ion; Isohexadecanoyl-CoA; NAD; NADH; PG(16:0/16:0); Phosphate; Pyrophosphate; Water

## References
PMID 16678169, PMID 21173190, PMID 22409430, PMID 16460752